ftinit_iMiceBrain_prerefined (BaloniLab/iMiceBrain): Peptide metabolism
Organism: Mus musculus
242 reactions.

reaction | equation | compartment | EC | gene rule | PMID
Metabolism (Formation/Degradation) of AlaArgCys | 2 Water + Alanyl-Arginyl-Cysteine ⇌ L-Alanine + L-Cysteine + L-Arginine | cytoplasm | - | - | -
Metabolism (Formation/Degradation) of AlaArgGly | 2 Water + Alanyl-Arginyl-Glycine ⇌ L-Alanine + Glycine + L-Arginine | cytoplasm | - | - | -
Metabolism (Formation/Degradation) of AlaAsnLeu | 2 Water + Alanyl-Asparaginyl-Leucine ⇌ L-Asparagine + L-Alanine + L-Leucine | cytoplasm | - | - | -
Metabolism (Formation/Degradation) of AlaGlyLys | 2 Water + Alanyl-Glycyl-Lysine ⇌ L-Alanine + Glycine + L-Lysine | cytoplasm | - | - | -
Metabolism (Formation/Degradation) of AlaHisAla | 2 Water + Alanyl-Histidyl-Alanine ⇌ 2 L-Alanine + L-Histidine | cytoplasm | - | - | -
Metabolism (Formation/Degradation) of AlaLysThr | 2 Water + Alanyl-Lysine-Threonine ⇌ L-Alanine + L-Threonine + L-Lysine | cytoplasm | - | - | -
Metabolism (Formation/Degradation) of ArgAlaPhe | 2 Water + Arginyl-Alanine-Phenylalanine ⇌ L-Alanine + L-Arginine + L-Phenylalanine | cytoplasm | - | - | -
Metabolism (Formation/Degradation) of ArgAlaThr | 2 Water + Arginyl-Alanyl-Threonine ⇌ L-Alanine + L-Threonine + L-Arginine | cytoplasm | - | - | -
Metabolism (Formation/Degradation) of AspAlaArg | 2 Water + Asparaginyl-Alanyl-Arginine ⇌ L-Aspartate + L-Alanine + L-Arginine | cytoplasm | - | - | -
Metabolism (Formation/Degradation) of GluTrpAla | 2 Water + Glutamyl-Tryptophanyl-Alanine ⇌ L-Glutamate + L-Alanine + L-Tryptophan | cytoplasm | - | - | -
Metabolism (Formation/Degradation) of HisGlnAla | 2 Water + Histidyl-Glutaminyl-Alanine ⇌ L-Alanine + L-Glutamine + L-Histidine | cytoplasm | - | - | -
Metabolism (Formation/Degradation) of HisLysAla | 2 Water + Histidyl-Lysyl-Alanine ⇌ L-Alanine + L-Lysine + L-Histidine | cytoplasm | - | - | -
Metabolism (Formation/Degradation) of LeuAlaArg | 2 Water + Leucyl-Alanyl-Arginine ⇌ L-Alanine + L-Arginine + L-Leucine | cytoplasm | - | - | -
Metabolism (Formation/Degradation) of PheLysAla | 2 Water + Phenylalanyl-Lysyl-Alanine ⇌ L-Alanine + L-Lysine + L-Phenylalanine | cytoplasm | - | - | -
Metabolism (Formation/Degradation) of SerArgAla | 2 Water + Seryl-Arginyl-Alanine ⇌ L-Alanine + L-Serine + L-Arginine | cytoplasm | - | - | -
Metabolism (Formation/Degradation) of TrpAlaPro | 2 Water + Tryptophanyl-Alanyl-Proline ⇌ L-Alanine + L-Tryptophan + L-Proline | cytoplasm | - | - | -
Metabolism (Formation/Degradation) of TrpArgAla | 2 Water + Tryptophanyl-Arginyl-Alanine ⇌ L-Alanine + L-Arginine + L-Tryptophan | cytoplasm | - | - | -
Metabolism (Formation/Degradation) of TyrAla | Water + Tyrosyl-Alanine ⇌ L-Alanine + L-Tyrosine | cytoplasm | - | - | -
Metabolism (Formation/Degradation) of TyrAlaPhe | 2 Water + Tyrosyl-Alaninyl-Phenylalanine ⇌ L-Alanine + L-Tyrosine + L-Phenylalanine | cytoplasm | - | - | -
Metabolism (Formation/Degradation) of ArgLeuPhe | 2 Water + Arginyl-Leucyl-Phenylalanine ⇌ L-Arginine + L-Leucine + L-Phenylalanine | cytoplasm | - | - | -
Metabolism (Formation/Degradation) of ArgAlaAla | L-Arginine + D-Alanyl-D-Alanine ⇌ Water + Arginyl-Alanyl-Alanine | cytoplasm | - | - | -
Metabolism (Formation/Degradation) of ArgArg | Water + Arginyl-Arginine ⇌ 2 L-Arginine | cytoplasm | - | - | -
Metabolism (Formation/Degradation) of ArgArgLys | 2 Water + Arginyl-Arginyl-Lysine ⇌ L-Lysine + 2 L-Arginine | cytoplasm | - | - | -
Metabolism (Formation/Degradation) of ArgArgMet | 2 Water + Arginyl-Arginyl-Metheonine ⇌ 2 L-Arginine + L-Methionine | cytoplasm | - | - | -
Metabolism (Formation/Degradation) of ArgCysGly | 2 Water + Arginyl-Cystinyl-Glycine ⇌ L-Cysteine + Glycine + L-Arginine | cytoplasm | - | - | -
Metabolism (Formation/Degradation) of ArgCysSer | 2 Water + Arginyl-Cystinyl-Serine ⇌ L-Cysteine + L-Serine + L-Arginine | cytoplasm | - | - | -
Metabolism (Formation/Degradation) of ArgGluGlu | 2 Water + Arginyl-Glutamyl-Glutamate ⇌ 2 L-Glutamate + L-Arginine | cytoplasm | - | - | -
Metabolism (Formation/Degradation) of ArgGluPro | 2 Water + Arginyl-Glutamyl-Proline ⇌ L-Glutamate + L-Arginine + L-Proline | cytoplasm | - | - | -
Metabolism (Formation/Degradation) of ArgGlyGly | L-Arginine + Glycyl-Glycine ⇌ Water + Arginyl-Glycyl-Glycine | cytoplasm | - | - | -
Metabolism (Formation/Degradation) of ArgHisThr | 2 Water + Arginyl-Histidyl-Threonine ⇌ L-Threonine + L-Arginine + L-Histidine | cytoplasm | - | - | -
Metabolism (Formation/Degradation) of ArgLysAsp | 2 Water + Arginyl-Lysyl-Aspartate ⇌ L-Aspartate + L-Lysine + L-Arginine | cytoplasm | - | - | -
Metabolism (Formation/Degradation) of ArgPheArg | 2 Water + Arginyl-Phenylalanine-Arginine ⇌ 2 L-Arginine + L-Phenylalanine | cytoplasm | - | - | -
Metabolism (Formation/Degradation) of ArgProMet | 2 Water + Arginyl-Prolyl-Methionine ⇌ L-Arginine + L-Methionine + L-Proline | cytoplasm | - | - | -
Metabolism (Formation/Degradation) of ArgProThr | 2 Water + Arginyl-Prolyl-Threonine ⇌ L-Threonine + L-Arginine + L-Proline | cytoplasm | - | - | -
Metabolism (Formation/Degradation) of ArgSerSer | 2 Water + Arginyl-Seryl-Serine ⇌ 2 L-Serine + L-Arginine | cytoplasm | - | - | -
Metabolism (Formation/Degradation) of ArgtyrVal | 2 Water + Argtyrval ⇌ L-Arginine + L-Tyrosine + L-Valine | cytoplasm | - | - | -
Metabolism (Formation/Degradation) of ArgValCys | 2 Water + Arginyl-Valyl-Cysteine ⇌ L-Cysteine + L-Arginine + L-Valine | cytoplasm | - | - | -
Metabolism (Formation/Degradation) of ArgValTrp | 2 Water + Arginyl-Valyl-Tryptophan ⇌ L-Arginine + L-Tryptophan + L-Valine | cytoplasm | - | - | -
Metabolism (Formation/Degradation) of AsnAsnArg | 2 Water + Asparaginyl-Asparaginyl-Arginine ⇌ 2 L-Asparagine + L-Arginine | cytoplasm | - | - | -
Metabolism (Formation/Degradation) of GluArgLeu | 2 Water + Glutaminyl-Arginyl-Leucine ⇌ L-Glutamate + L-Arginine + L-Leucine | cytoplasm | - | - | -
Metabolism (Formation/Degradation) of HisArgCys | 2 Water + Histidyl-Arginyl-Cysteine ⇌ L-Cysteine + L-Arginine + L-Histidine | cytoplasm | - | - | -
Metabolism (Formation/Degradation) of HisArgSer | 2 Water + Histidyl-Arginyl-Serine ⇌ L-Serine + L-Arginine + L-Histidine | cytoplasm | - | - | -
Metabolism (Formation/Degradation) of HisPheArg | 2 Water + Histidyl-Phenylalanyl-Arginine ⇌ L-Arginine + L-Histidine + L-Phenylalanine | cytoplasm | - | - | -
Metabolism (Formation/Degradation) of IleArgIle | 2 Water + Isoleucyl-Arginyl-Isoleucine ⇌ L-Arginine + 2 L-Isoleucine | cytoplasm | - | - | -
Metabolism (Formation/Degradation) of IleGlyArg | 2 Water + Isolecyl-Glycyl-Arginine ⇌ Glycine + L-Arginine + L-Isoleucine | cytoplasm | - | - | -
Metabolism (Formation/Degradation) of IleSerArg | 2 Water + Isolecyl-Seryl-Arginine ⇌ L-Serine + L-Arginine + L-Isoleucine | cytoplasm | - | - | -
Metabolism (Formation/Degradation) of LeuProArg | 2 Water + Leucyl-Prolyl-Arginine ⇌ L-Arginine + L-Leucine + L-Proline | cytoplasm | - | - | -
Metabolism (Formation/Degradation) of LeuTrpArg | 2 Water + Leucyl-Tryptophanyl-Arginine ⇌ L-Arginine + L-Leucine + L-Tryptophan | cytoplasm | - | - | -
Metabolism (Formation/Degradation) of LysArgLeu | 2 Water + Proton + Lysyl-Arginyl-Leucine ⇌ L-Lysine + L-Arginine + L-Leucine | cytoplasm | - | - | -
Metabolism (Formation/Degradation) of LysTrpArg | 2 Water + Lysyl-Tryptophanyl-Arginine ⇌ L-Lysine + L-Arginine + L-Tryptophan | cytoplasm | - | - | -
Metabolism (Formation/Degradation) of MetArgLeu | 2 Water + Methionyl-Arginyl-Leucine ⇌ L-Arginine + L-Methionine + L-Leucine | cytoplasm | - | - | -
Metabolism (Formation/Degradation) of MetGlyArg | 2 Water + Methionyl-Glycyl-Arginine ⇌ Glycine + L-Arginine + L-Methionine | cytoplasm | - | - | -
Metabolism (Formation/Degradation) of MetPheArg | 2 Water + Methionyl-Phenylalanyl-Arginine ⇌ L-Arginine + L-Methionine + L-Phenylalanine | cytoplasm | - | - | -
Metabolism (Formation/Degradation) of PheProArg | 2 Water + Phenylalanyl-Prolyl-Arginine ⇌ L-Arginine + L-Phenylalanine + L-Proline | cytoplasm | - | - | -
Metabolism (Formation/Degradation) of ProArgAsp | 2 Water + Prolyl-Arginyl-Aspartate ⇌ L-Aspartate + L-Arginine + L-Proline | cytoplasm | - | - | -
Metabolism (Formation/Degradation) of ProArgCys | 2 Water + Prolyl-Arginyl-Cysteine ⇌ L-Cysteine + L-Arginine + L-Proline | cytoplasm | - | - | -
Metabolism (Formation/Degradation) of ProLeuArg | 2 Water + Prolyl-Leucyl-Arginine ⇌ L-Arginine + L-Leucine + L-Proline | cytoplasm | - | - | -
Metabolism (Formation/Degradation) of ProProArg | 2 Water + Prolyl-Prolyl-Arginine ⇌ L-Arginine + 2 L-Proline | cytoplasm | - | - | -
Metabolism (Formation/Degradation) of SerArgTrp | 2 Water + Seryl-Arginyl-Tryptophan ⇌ L-Serine + L-Arginine + L-Tryptophan | cytoplasm | - | - | -
Metabolism (Formation/Degradation) of SerCysArg | 2 Water + Seryl-Cysteinyl-Arginine ⇌ L-Cysteine + L-Serine + L-Arginine | cytoplasm | - | - | -
Metabolism (Formation/Degradation) of ThrArgtyr | 2 Water + Threonyl-Arginyl-Tyrosine ⇌ L-Threonine + L-Arginine + L-Tyrosine | cytoplasm | - | - | -
Metabolism (Formation/Degradation) of ThrIleArg | 2 Water + Threonyl-Isoleucyl-Arginine ⇌ L-Threonine + L-Arginine + L-Isoleucine | cytoplasm | - | - | -
Metabolism (Formation/Degradation) of ThrMetArg | 2 Water + Threonyl-Methionyl-Arginine ⇌ L-Threonine + L-Arginine + L-Methionine | cytoplasm | - | - | -
Metabolism (Formation/Degradation) of ThrPheArg | 2 Water + Threonyl-Phenylalanyl-Arginine ⇌ L-Threonine + L-Arginine + L-Phenylalanine | cytoplasm | - | - | -
Metabolism (Formation/Degradation) of ThrSerArg | 2 Water + Threonyl-Seryl-Arginine ⇌ L-Serine + L-Threonine + L-Arginine | cytoplasm | - | - | -
Metabolism (Formation/Degradation) of ThrThrArg | 2 Water + Threonyl-Threonyl-Arginine ⇌ 2 L-Threonine + L-Arginine | cytoplasm | - | - | -
Metabolism (Formation/Degradation) of TrpMetArg | 2 Water + Tryptophanyl-Methionyl-Arginine ⇌ L-Arginine + L-Methionine + L-Tryptophan | cytoplasm | - | - | -
Metabolism (Formation/Degradation) of TyrArgGlu | 2 Water + Tyrosyl-Arginyl-Glutamate ⇌ L-Glutamate + L-Arginine + L-Tyrosine | cytoplasm | - | - | -
Metabolism (Formation/Degradation) of TyrArgSer | 2 Water + Tyrosyl-Arginyl-Serine ⇌ L-Serine + L-Arginine + L-Tyrosine | cytoplasm | - | - | -
Metabolism (Formation/Degradation) of TyrAspArg | 2 Water + Tyrosyl-Aspartyl-Arginine ⇌ L-Aspartate + L-Arginine + L-Tyrosine | cytoplasm | - | - | -
Metabolism (Formation/Degradation) of TyrLeuArg | 2 Water + Tyrosyl-Leucyl-Arginine ⇌ L-Arginine + L-Tyrosine + L-Leucine | cytoplasm | - | - | -
Metabolism (Formation/Degradation) of ValArgGly | 2 Water + Valyl-Arginyl-Glycine ⇌ Glycine + L-Arginine + L-Valine | cytoplasm | - | - | -
Metabolism (Formation/Degradation) of ValPheArg | 2 Water + Valyl-Phenylalanyl-Arginine ⇌ L-Arginine + L-Phenylalanine + L-Valine | cytoplasm | - | - | -
Metabolism (Formation/Degradation) of ValSerArg | 2 Water + Valyl-Seryl-Arginine ⇌ L-Serine + L-Arginine + L-Valine | cytoplasm | - | - | -
Metabolism (Formation/Degradation) of CysSerMet | 2 Water + Cystyl-Seryl-Methionine ⇌ L-Cysteine + L-Serine + L-Methionine | cytoplasm | - | - | -
Metabolism (Formation/Degradation) of AsnCysCys | 2 Water + Asparaginyl-Cysteinyl-Cysteine ⇌ L-Asparagine + 2 L-Cysteine | cytoplasm | - | - | -
Metabolism (Formation/Degradation) of AsnMetPro | 2 Water + Asparaginyl-Methionyl-Proline ⇌ L-Asparagine + L-Methionine + L-Proline | cytoplasm | - | - | -
Metabolism (Formation/Degradation) of AsnPheAsp | 2 Water + Asparaginyl-Phenylalanyl-Aspartate ⇌ L-Aspartate + L-Asparagine + L-Phenylalanine | cytoplasm | - | - | -
Metabolism (Formation/Degradation) of AsnPheCys | 2 Water + Asparaginyl-Phenylalanyl-Cysteine ⇌ L-Asparagine + L-Cysteine + L-Phenylalanine | cytoplasm | - | - | -
Metabolism (Formation/Degradation) of AsntyrGly | 2 Water + Asparaginyl-Tyrosyl-Glycine ⇌ L-Asparagine + Glycine + L-Tyrosine | cytoplasm | - | - | -
Metabolism (Formation/Degradation) of AsntyrPhe | 2 Water + Asparaginyl-Tyrosyl-Phenylalanine ⇌ L-Asparagine + L-Tyrosine + L-Phenylalanine | cytoplasm | - | - | -
Metabolism (Formation/Degradation) of AsntyrThr | 2 Water + Asparaginyl-Tyrosyl-Threonine ⇌ L-Asparagine + L-Threonine + L-Tyrosine | cytoplasm | - | - | -
Metabolism (Formation/Degradation) of AspAsnGlu | 2 Water + Aspartyl-Asparaginyl-Glutamate ⇌ L-Glutamate + L-Aspartate + L-Asparagine | cytoplasm | - | - | -
Metabolism (Formation/Degradation) of AspValAsn | 2 Water + Aspartyl-Valyl-Asparagine ⇌ L-Aspartate + L-Asparagine + L-Valine | cytoplasm | - | - | -
Metabolism (Formation/Degradation) of CysAsnMet | 2 Water + Cystyl-Asparaginyl-Methionine ⇌ L-Asparagine + L-Cysteine + L-Methionine | cytoplasm | - | - | -
Metabolism (Formation/Degradation) of CystyrAsn | 2 Water + Cystyl-Tyrosyl-Asparagine ⇌ L-Asparagine + L-Cysteine + L-Tyrosine | cytoplasm | - | - | -
Metabolism (Formation/Degradation) of GlnAsnGln | 2 Water + Glutaminyl-Asparaginyl-Glutamine ⇌ L-Asparagine + 2 L-Glutamine | cytoplasm | - | - | -
Metabolism (Formation/Degradation) of GluAsnLeu | 2 Water + Glutaminyl-Asparaginyl-Leucine ⇌ L-Glutamate + L-Asparagine + L-Leucine | cytoplasm | - | - | -
Metabolism (Formation/Degradation) of GlyHisAsn | 2 Water + Glycyl-Histidyl-Asparagine ⇌ L-Asparagine + Glycine + L-Histidine | cytoplasm | - | - | -
Metabolism (Formation/Degradation) of IleAsnHis | 2 Water + Isoleucyl-Asparaginyl-Histidine ⇌ L-Asparagine + L-Histidine + L-Isoleucine | cytoplasm | - | - | -
Metabolism (Formation/Degradation) of LeuAsnAsp | 2 Water + Leucyl-Asparaginyl-Aspartate ⇌ L-Aspartate + L-Asparagine + L-Leucine | cytoplasm | - | - | -
Metabolism (Formation/Degradation) of MetAsntyr | 2 Water + Methionyl-Asparaginyl-Tyrosine ⇌ L-Asparagine + L-Methionine + L-Tyrosine | cytoplasm | - | - | -
Metabolism (Formation/Degradation) of PheAsnMet | 2 Water + Phenylalanyl-Asparaginyl-Methionine ⇌ L-Asparagine + L-Methionine + L-Phenylalanine | cytoplasm | - | - | -
Metabolism (Formation/Degradation) of PhePheAsn | 2 Water + Phenylalanyl-Phenylalaninyl-Asparagine ⇌ L-Asparagine + 2 L-Phenylalanine | cytoplasm | - | - | -
Metabolism (Formation/Degradation) of ProAsnCys | 2 Water + Prolyl-Asparaginyl-Cysteine ⇌ L-Asparagine + L-Cysteine + L-Proline | cytoplasm | - | - | -
Metabolism (Formation/Degradation) of ThrAsntyr | 2 Water + Threonyl-Asparaginyl-Tyrosine ⇌ L-Asparagine + L-Threonine + L-Tyrosine | cytoplasm | - | - | -
Metabolism (Formation/Degradation) of ValHisAsn | 2 Water + Valyl-Histidyl-Asparagine ⇌ L-Asparagine + L-Histidine + L-Valine | cytoplasm | - | - | -
Metabolism (Formation/Degradation) of AspHisCys | 2 Water + Aspartyl-Histidyl-Cysteine ⇌ L-Aspartate + L-Cysteine + L-Histidine | cytoplasm | - | - | -
Metabolism (Formation/Degradation) of AspGlu | Water + Aspartyl-Glutamate ⇌ L-Glutamate + L-Aspartate | cytoplasm | - | - | -
Metabolism (Formation/Degradation) of AspGluPro | 2 Water + Aspartyl-Glutamyl-Proline ⇌ L-Glutamate + L-Aspartate + L-Proline | cytoplasm | - | - | -
Metabolism (Formation/Degradation) of AspGluTrp | 2 Water + Aspartyl-Glutamyl-Tryptophan ⇌ L-Glutamate + L-Aspartate + L-Tryptophan | cytoplasm | - | - | -
Metabolism (Formation/Degradation) of AspHisPro | 2 Water + Aspartyl-Histidyl-Proline ⇌ L-Aspartate + L-Histidine + L-Proline | cytoplasm | - | - | -
Metabolism (Formation/Degradation) of AspLysGlu | 2 Water + Aspartyl-Lysyl-Glutamate ⇌ L-Glutamate + L-Aspartate + L-Lysine | cytoplasm | - | - | -
Metabolism (Formation/Degradation) of AspLysHis | 2 Water + Aspartyl-Lysyl-Histidine ⇌ L-Aspartate + L-Lysine + L-Histidine | cytoplasm | - | - | -
Metabolism (Formation/Degradation) of AspMetAsp | 2 Water + Aspartyl-Methionyl-Aspartate ⇌ 2 L-Aspartate + L-Methionine | cytoplasm | - | - | -
Metabolism (Formation/Degradation) of AspProLys | 2 Water + Aspartyl-Prolyl-Lysine ⇌ L-Aspartate + L-Lysine + L-Proline | cytoplasm | - | - | -
Metabolism (Formation/Degradation) of CysAspPhe | 2 Water + Cystyl-Aspartyl-Phenylalanine ⇌ L-Aspartate + L-Cysteine + L-Phenylalanine | cytoplasm | - | - | -
Metabolism (Formation/Degradation) of HisAsp | Water + Histidyl-Aspartate ⇌ L-Aspartate + L-Histidine | cytoplasm | - | - | -
Metabolism (Formation/Degradation) of IleAsp | Water + Isolecyl-Aspartate ⇌ L-Aspartate + L-Isoleucine | cytoplasm | - | - | -
Metabolism (Formation/Degradation) of LeuAspLys | 2 Water + Leucyl-Aspartyl-Lysine ⇌ L-Aspartate + L-Lysine + L-Leucine | cytoplasm | - | - | -
Metabolism (Formation/Degradation) of PheAsp | Water + Phenylalanyl-Aspartate ⇌ L-Aspartate + L-Phenylalanine | cytoplasm | - | - | -
Metabolism (Formation/Degradation) of PheLeuAsp | 2 Water + Phenylalanyl-Leucyl-Aspartate ⇌ L-Aspartate + L-Leucine + L-Phenylalanine | cytoplasm | - | - | -
Metabolism (Formation/Degradation) of TrpAspAsp | 2 Water + Tryptophanyl-Aspartyl-Aspartate ⇌ 2 L-Aspartate + L-Tryptophan | cytoplasm | - | - | -
Metabolism (Formation/Degradation) of TrpValAsp | 2 Water + Tryptophanyl-Valyl-Aspartate ⇌ L-Aspartate + L-Tryptophan + L-Valine | cytoplasm | - | - | -
Metabolism (Formation/Degradation) of TrpGlyAsp | 2 Water + Tryptophanyl-Glycyl-Aspartate ⇌ L-Aspartate + Glycine + L-Tryptophan | cytoplasm | - | - | -
Metabolism (Formation/Degradation) of GlyHisLys | 2 Water + Glycyl-Histidyl-Lysine ⇌ Glycine + L-Lysine + L-Histidine | cytoplasm | - | - | -
Metabolism (Formation/Degradation) of GlyLysCys | 2 Water + Glycyl-Lysyl-Cysteine ⇌ L-Cysteine + Glycine + L-Lysine | cytoplasm | - | - | -
Metabolism (Formation/Degradation) of CysCys | Water + Cystyl-Cysteine ⇌ 2 L-Cysteine | cytoplasm | - | - | -
Metabolism (Formation/Degradation) of CysGlnMet | 2 Water + Cystyl-Glutaminyl-Methionine ⇌ L-Cysteine + L-Glutamine + L-Methionine | cytoplasm | - | - | -
Metabolism (Formation/Degradation) of CysGluHis | 2 Water + Cystyl-Glutamyl-Histidine ⇌ L-Glutamate + L-Cysteine + L-Histidine | cytoplasm | - | - | -
Metabolism (Formation/Degradation) of CysGluTrp | 2 Water + Cystyl-Glutamyl-Tryptophan ⇌ L-Glutamate + L-Cysteine + L-Tryptophan | cytoplasm | - | - | -
Metabolism (Formation/Degradation) of CysLeuThr | 2 Water + Cystyl-Leucyl-Threonine ⇌ L-Cysteine + L-Threonine + L-Leucine | cytoplasm | - | - | -
Metabolism (Formation/Degradation) of HisCysCys | 2 Water + Histidyl-Cystyl-Cysteine ⇌ 2 L-Cysteine + L-Histidine | cytoplasm | - | - | -
Metabolism (Formation/Degradation) of LysCysHis | 2 Water + Lysyl-Cysteinyl-Histidine ⇌ L-Cysteine + L-Lysine + L-Histidine | cytoplasm | - | - | -
Metabolism (Formation/Degradation) of ProCys | Water + Prolyl-Cysteine ⇌ L-Cysteine + L-Proline | cytoplasm | - | - | -
Metabolism (Formation/Degradation) of TyrCysGly | 2 Water + Tyrosyl-Cysteinyl-Glycine ⇌ L-Cysteine + Glycine + L-Tyrosine | cytoplasm | - | - | -
Metabolism (Formation/Degradation) of TyrCysThr | 2 Water + Tyrosyl-Cysteinyl-Threonine ⇌ L-Cysteine + L-Threonine + L-Tyrosine | cytoplasm | - | - | -
Metabolism (Formation/Degradation) of GluThr | Water + Glutamyl-Threonine ⇌ L-Glutamate + L-Threonine | cytoplasm | - | - | -
Metabolism (Formation/Degradation) of GlnProGlu | 2 Water + Glutaminyl-Prolyl-Glutamate ⇌ L-Glutamate + L-Glutamine + L-Proline | cytoplasm | - | - | -
Metabolism (Formation/Degradation) of GlnHisHis | 2 Water + Glutaminyl-Histidyl-Histidine ⇌ L-Glutamine + 2 L-Histidine | cytoplasm | - | - | -
Metabolism (Formation/Degradation) of GlnHisLys | 2 Water + Glutaminyl-Histidyl-Lysine ⇌ L-Glutamine + L-Lysine + L-Histidine | cytoplasm | - | - | -
Metabolism (Formation/Degradation) of GlnLysLys | 2 Water + Glutaminyl-Lysyl-Lysine ⇌ L-Glutamine + 2 L-Lysine | cytoplasm | - | - | -
Metabolism (Formation/Degradation) of GlnLysTrp | 2 Water + Glutaminyl-Lysyl-Tryptophan ⇌ L-Glutamine + L-Lysine + L-Tryptophan | cytoplasm | - | - | -
Metabolism (Formation/Degradation) of GlnTrpGlu | 2 Water + Glutaminyl-Tryptophanyl-Glutamate ⇌ L-Glutamate + L-Glutamine + L-Tryptophan | cytoplasm | - | - | -
Metabolism (Formation/Degradation) of GlntyrLeu | 2 Water + Glutaminyl-Tyrosyl-Leucine ⇌ L-Glutamine + L-Tyrosine + L-Leucine | cytoplasm | - | - | -
Metabolism (Formation/Degradation) of HisGluGln | 2 Water + Histidyl-Glutamyl-Glutamine ⇌ L-Glutamate + L-Glutamine + L-Histidine | cytoplasm | - | - | -
Metabolism (Formation/Degradation) of HisMetGln | 2 Water + Histidyl-Methionyl-Glutamine ⇌ L-Glutamine + L-Methionine + L-Histidine | cytoplasm | - | - | -
Metabolism (Formation/Degradation) of IleGlnGlu | 2 Water + Isolecyl-Glutaminyl-Glutamate ⇌ L-Glutamate + L-Glutamine + L-Isoleucine | cytoplasm | - | - | -
Metabolism (Formation/Degradation) of LysGlnPhe | 2 Water + Lysyl-Glutaminyl-Phenylalanine ⇌ L-Glutamine + L-Lysine + L-Phenylalanine | cytoplasm | - | - | -
Metabolism (Formation/Degradation) of MetGlntyr | 2 Water + Methionyl-Glutaminyl-Tyrosine ⇌ L-Glutamine + L-Methionine + L-Tyrosine | cytoplasm | - | - | -
Metabolism (Formation/Degradation) of PheGlnPhe | 2 Water + Phenylalanyl-Glutaminyl-Phenylalanine ⇌ L-Glutamine + 2 L-Phenylalanine | cytoplasm | - | - | -
Metabolism (Formation/Degradation) of PhetyrGln | 2 Water + Phenylalanyl-Tyrosinyl-Glutamine ⇌ L-Glutamine + L-Tyrosine + L-Phenylalanine | cytoplasm | - | - | -
Metabolism (Formation/Degradation) of ProGlnPro | 2 Water + Prolyl-Glutaminyl-Proline ⇌ L-Glutamine + 2 L-Proline | cytoplasm | - | - | -
Metabolism (Formation/Degradation) of ProValGln | 2 Water + Prolyl-Valyl-Glutamine ⇌ L-Glutamine + L-Proline + L-Valine | cytoplasm | - | - | -
Metabolism (Formation/Degradation) of ThrGlnGlu | 2 Water + Threonyl-Glutaminyl-Glutamate ⇌ L-Glutamate + L-Glutamine + L-Threonine | cytoplasm | - | - | -
Metabolism (Formation/Degradation) of ThrGlntyr | 2 Water + Threonyl-Glutaminyl-Tyrosine ⇌ L-Glutamine + L-Threonine + L-Tyrosine | cytoplasm | - | - | -
Metabolism (Formation/Degradation) of TrpGlnGln | 2 Water + Tryptophanyl-Glutaminyl-Glutamine ⇌ 2 L-Glutamine + L-Tryptophan | cytoplasm | - | - | -
Metabolism (Formation/Degradation) of TrptyrGln | 2 Water + Tryptophanyl-Tyrosyl-Glutamine ⇌ L-Glutamine + L-Tyrosine + L-Tryptophan | cytoplasm | - | - | -
Metabolism (Formation/Degradation) of HisTrpHis | 2 Water + Histidyl-Tryptophanyl-Histidine ⇌ 2 L-Histidine + L-Tryptophan | cytoplasm | - | - | -
Metabolism (Formation/Degradation) of GluMetHis | 2 Water + Glutamyl-Methioninyl-Histidine ⇌ L-Glutamate + L-Methionine + L-Histidine | cytoplasm | - | - | -
Metabolism (Formation/Degradation) of GluGlu | Water + Glutamyl-Glutamate ⇌ 2 L-Glutamate | cytoplasm | - | - | -
Metabolism (Formation/Degradation) of GluIleLys | 2 Water + Glutamyl-Isoleucyl-Lysine ⇌ L-Glutamate + L-Lysine + L-Isoleucine | cytoplasm | - | - | -
Metabolism (Formation/Degradation) of GluLeu | Water + Glutamyl-Leucine ⇌ L-Glutamate + L-Leucine | cytoplasm | - | - | -
Metabolism (Formation/Degradation) of GluMet | Water + Glutamyl-Methionine ⇌ L-Glutamate + L-Methionine | cytoplasm | - | - | -
Metabolism (Formation/Degradation) of GluThrLys | 2 Water + Glutamyl-Threonyl-Lysine ⇌ L-Glutamate + L-Threonine + L-Lysine | cytoplasm | - | - | -
Metabolism (Formation/Degradation) of HisGlu | Water + Histidyl-Glutamate ⇌ L-Glutamate + L-Histidine | cytoplasm | - | - | -
Metabolism (Formation/Degradation) of HisLysGlu | 2 Water + Histidyl-Lysyl-Glutamate ⇌ L-Glutamate + L-Lysine + L-Histidine | cytoplasm | - | - | -
Metabolism (Formation/Degradation) of LysGluGlu | 2 Water + Lysyl-Glutamyl-Glutamate ⇌ 2 L-Glutamate + L-Lysine | cytoplasm | - | - | -
Metabolism (Formation/Degradation) of ProGluLys | 2 Water + Prolyl-Glutamatsyl-Lysine ⇌ L-Glutamate + L-Lysine + L-Proline | cytoplasm | - | - | -
Metabolism (Formation/Degradation) of SerGlyGlu | 2 Water + Seryl-Glycyl-Glutamate ⇌ L-Glutamate + Glycine + L-Serine | cytoplasm | - | - | -
Metabolism (Formation/Degradation) of TrpGluGly | 2 Water + Tryptophanyl-Glutamyl-Glycine ⇌ L-Glutamate + Glycine + L-Tryptophan | cytoplasm | - | - | -
Metabolism (Formation/Degradation) of TrpGluLeu | 2 Water + Tryptophanyl-Glutamyl-Leucine ⇌ L-Glutamate + L-Leucine + L-Tryptophan | cytoplasm | - | - | -
Metabolism (Formation/Degradation) of TrpGluPro | 2 Water + Tryptophanyl-Glutamyl-Proline ⇌ L-Glutamate + L-Tryptophan + L-Proline | cytoplasm | - | - | -
Metabolism (Formation/Degradation) of TrpGlutyr | 2 Water + Tryptophanyl-Glutamyl-Tyrosine ⇌ L-Glutamate + L-Tyrosine + L-Tryptophan | cytoplasm | - | - | -
Metabolism (Formation/Degradation) of TrpThrGlu | 2 Water + Tryptophanyl-Threonyl-Glutamate ⇌ L-Glutamate + L-Threonine + L-Tryptophan | cytoplasm | - | - | -
Metabolism (Formation/Degradation) of TyrGlu | Water + Tyrosyl-Glutamate ⇌ L-Glutamate + L-Tyrosine | cytoplasm | - | - | -
Metabolism (Formation/Degradation) of GlytyrLys | 2 Water + Glycyl-Tyrosyl-Lysine ⇌ Glycine + L-Lysine + L-Tyrosine | cytoplasm | - | - | -
Metabolism (Formation/Degradation) of GlyLysPhe | 2 Water + Glycyl-Lysyl-Phenylalanine ⇌ Glycine + L-Lysine + L-Phenylalanine | cytoplasm | - | - | -
Metabolism (Formation/Degradation) of GlyValHis | 2 Water + Glycyl-Valyl-Histidine ⇌ Glycine + L-Histidine + L-Valine | cytoplasm | - | - | -
Metabolism (Formation/Degradation) of HisGlyLys | 2 Water + Histidyl-Lysyl-Lysine ⇌ Glycine + L-Lysine + L-Histidine | cytoplasm | - | - | -
Metabolism (Formation/Degradation) of TrpGlyVal | 2 Water + Tryptophanyl-Glycyl-Valine ⇌ Glycine + L-Tryptophan + L-Valine | cytoplasm | - | - | -
Metabolism (Formation/Degradation) of IleTrptyr | 2 Water + Isolecyl-Tryptophanyl-Tyrosine ⇌ L-Tyrosine + L-Isoleucine + L-Tryptophan | cytoplasm | - | - | -
Metabolism (Formation/Degradation) of HisLysIle | 2 Water + Histidyl-Lysyl-Isoleucine ⇌ L-Lysine + L-Histidine + L-Isoleucine | cytoplasm | - | - | -
Metabolism (Formation/Degradation) of HisHisLys | 2 Water + Histidyl-Histidyl-Lysine ⇌ L-Lysine + 2 L-Histidine | cytoplasm | - | - | -
Metabolism (Formation/Degradation) of HisLysThr | 2 Water + Histidyl-Lysyl-Threonine ⇌ L-Threonine + L-Lysine + L-Histidine | cytoplasm | - | - | -
Metabolism (Formation/Degradation) of HisLysVal | 2 Water + Histidyl-Lysyl-Valine ⇌ L-Lysine + L-Histidine + L-Valine | cytoplasm | - | - | -
Metabolism (Formation/Degradation) of HisMet | Water + Histidyl-Methionine ⇌ L-Methionine + L-Histidine | cytoplasm | - | - | -
Metabolism (Formation/Degradation) of HisProLys | 2 Water + Histidyl-Prolyl-Lysine ⇌ L-Lysine + L-Histidine + L-Proline | cytoplasm | - | - | -
Metabolism (Formation/Degradation) of MetHisLys | 2 Water + Methionyl-Histidyl-Lysine ⇌ L-Lysine + L-Methionine + L-Histidine | cytoplasm | - | - | -
Metabolism (Formation/Degradation) of PheLeuHis | 2 Water + Phenylalanyl-Leucyl-Histidine ⇌ L-Histidine + L-Leucine + L-Phenylalanine | cytoplasm | - | - | -
Metabolism (Formation/Degradation) of ProHis | Water + Prolyl-Histidine ⇌ L-Histidine + L-Proline | cytoplasm | - | - | -
Metabolism (Formation/Degradation) of ProHistyr | 2 Water + Prolyl-Histidyl-Tyrosine ⇌ Proton + L-Histidine + L-Tyrosine + L-Proline | cytoplasm | - | - | -
Metabolism (Formation/Degradation) of SerLysHis | 2 Water + Seryl-Lysyl-Histidine ⇌ L-Serine + L-Lysine + L-Histidine | cytoplasm | - | - | -
Metabolism (Formation/Degradation) of SerTrpHis | 2 Water + Seryl-Tryptophanyl-Histidine ⇌ L-Serine + L-Histidine + L-Tryptophan | cytoplasm | - | - | -
Metabolism (Formation/Degradation) of ThrHisHis | 2 Water + Threonyl-Histidinyl-Histidine ⇌ L-Threonine + 2 L-Histidine | cytoplasm | - | - | -
Metabolism (Formation/Degradation) of TrpHisMet | 2 Water + Tryptophanyl-Histidyl-Methionine ⇌ L-Methionine + L-Histidine + L-Tryptophan | cytoplasm | - | - | -
Metabolism (Formation/Degradation) of MetMetIle | 2 Water + Methionyl-Methionyl-Isoleucine ⇌ 2 L-Methionine + L-Isoleucine | cytoplasm | - | - | -
Metabolism (Formation/Degradation) of IleProLys | 2 Water + Isolecyl-Prolyl-Lysine ⇌ L-Lysine + L-Isoleucine + L-Proline | cytoplasm | - | - | -
Metabolism (Formation/Degradation) of LysPheIle | 2 Water + Lysyl-Phenylalanyl-Isoleucine ⇌ L-Lysine + L-Isoleucine + L-Phenylalanine | cytoplasm | - | - | -
Metabolism (Formation/Degradation) of LystyrIle | 2 Water + Lysyl-Tyrosyl-Isoleucine ⇌ L-Lysine + L-Tyrosine + L-Isoleucine | cytoplasm | - | - | -
Metabolism (Formation/Degradation) of TrpIleLys | 2 Water + Tryptophanyl-Isoleucyl-Lysine ⇌ L-Lysine + L-Isoleucine + L-Tryptophan | cytoplasm | - | - | -
Metabolism (Formation/Degradation) of TrpIleTrp | 2 Water + Tryptophanyl-Isoleucyl-Tryptophan ⇌ L-Isoleucine + 2 L-Tryptophan | cytoplasm | - | - | -
Metabolism (Formation/Degradation) of TrpThrIle | 2 Water + Tryptophanyl-Threonyl-Isoleucine ⇌ L-Threonine + L-Isoleucine + L-Tryptophan | cytoplasm | - | - | -
Metabolism (Formation/Degradation) of PhePheThr | 2 Water + Phenylalanyl-Phenylalaninyl-Threonine ⇌ L-Threonine + 2 L-Phenylalanine | cytoplasm | - | - | -
Metabolism (Formation/Degradation) of LysValPhe | 2 Water + Lysyl-Valyl-Phenylalanine ⇌ L-Lysine + L-Phenylalanine + L-Valine | cytoplasm | - | - | -
Metabolism (Formation/Degradation) of LysLysLys | 2 Water + Lysyl-Lysyl-Lysine ⇌ 3 L-Lysine | cytoplasm | - | - | -
Metabolism (Formation/Degradation) of LysValTrp | 2 Water + Lysyl-Valyl-Tryptophan ⇌ L-Lysine + L-Tryptophan + L-Valine | cytoplasm | - | - | -
Metabolism (Formation/Degradation) of PheLysPro | 2 Water + Phenylalanyl-Lysyl-Proline ⇌ L-Lysine + L-Phenylalanine + L-Proline | cytoplasm | - | - | -
Metabolism (Formation/Degradation) of PheThrLys | 2 Water + Phenylalanyl-Threonyl-Lysine ⇌ L-Threonine + L-Lysine + L-Phenylalanine | cytoplasm | - | - | -
Metabolism (Formation/Degradation) of PhetyrLys | 2 Water + Phenylalanyl-Tyrosinyl-Lysine ⇌ L-Lysine + L-Tyrosine + L-Phenylalanine | cytoplasm | - | - | -
Metabolism (Formation/Degradation) of ProLysPro | 2 Water + Prolyl-Lysyl-Proline ⇌ L-Lysine + 2 L-Proline | cytoplasm | - | - | -
Metabolism (Formation/Degradation) of ProTrpLys | 2 Water + Prolyl-Tryptophanyl-Lysine ⇌ L-Lysine + L-Tryptophan + L-Proline | cytoplasm | - | - | -
Metabolism (Formation/Degradation) of SerPheLys | 2 Water + Seryl-Phenylalanyl-Lysine ⇌ L-Serine + L-Lysine + L-Phenylalanine | cytoplasm | - | - | -
Metabolism (Formation/Degradation) of TrpLys | Water + Tryptophanyl-Lysine ⇌ L-Lysine + L-Tryptophan | cytoplasm | - | - | -
Metabolism (Formation/Degradation) of ValLystyr | 2 Water + Valyl-Lysyl-Tyrosine ⇌ L-Lysine + L-Tyrosine + L-Valine | cytoplasm | - | - | -
Metabolism (Formation/Degradation) of Leutyrtyr | 2 Water + Leucyl-Tyrosyl-Tyrosine ⇌ 2 L-Tyrosine + L-Leucine | cytoplasm | - | - | -
Metabolism (Formation/Degradation) of LeuLeuTrp | 2 Water + Leucyl-Leucyl-Tryptophan ⇌ 2 L-Leucine + L-Tryptophan | cytoplasm | - | - | -
Metabolism (Formation/Degradation) of LeuPro | Water + Leucyl-Proline ⇌ L-Leucine + L-Proline | cytoplasm | - | - | -
Metabolism (Formation/Degradation) of LeuSerTrp | 2 Water + Leucyl-Seryl-Tryptophan ⇌ L-Serine + L-Leucine + L-Tryptophan | cytoplasm | - | - | -
Metabolism (Formation/Degradation) of LeuTrp | Water + Leucyl-Tryptophan ⇌ L-Leucine + L-Tryptophan | cytoplasm | - | - | -
Metabolism (Formation/Degradation) of LeuVal | Water + Leucyl-Valine ⇌ L-Leucine + L-Valine | cytoplasm | - | - | -
Metabolism (Formation/Degradation) of PheLeu | Water + Phenylalanyl-Leucine ⇌ L-Leucine + L-Phenylalanine | cytoplasm | - | - | -
Metabolism (Formation/Degradation) of PheTrpLeu | 2 Water + Phenylalanyl-Tryptophanyl-Leucine ⇌ L-Leucine + L-Tryptophan + L-Phenylalanine | cytoplasm | - | - | -
Metabolism (Formation/Degradation) of TrpLeuVal | 2 Water + Tryptophanyl-Leucyl-Valine ⇌ L-Leucine + L-Tryptophan + L-Valine | cytoplasm | - | - | -
Metabolism (Formation/Degradation) of TrpProLeu | 2 Water + Tryptophanyl-Prolyl-Leucine ⇌ L-Leucine + L-Tryptophan + L-Proline | cytoplasm | - | - | -
Metabolism (Formation/Degradation) of ValLeuPhe | 2 Water + Valyl-Leucyl-Phenylalanine ⇌ L-Leucine + L-Phenylalanine + L-Valine | cytoplasm | - | - | -
Metabolism (Formation/Degradation) of MetTrpPhe | 2 Water + Methionyl-Tryptophanyl-Phenylalanine ⇌ L-Methionine + L-Tryptophan + L-Phenylalanine | cytoplasm | - | - | -
Metabolism (Formation/Degradation) of ThrtyrMet | 2 Water + Threonyl-Tyrosyl-Methionine ⇌ L-Threonine + L-Methionine + L-Tyrosine | cytoplasm | - | - | -
Metabolism (Formation/Degradation) of TrpMetVal | 2 Water + Tryptophanyl-Methionyl-Valine ⇌ L-Methionine + L-Tryptophan + L-Valine | cytoplasm | - | - | -
Metabolism (Formation/Degradation) of TyrValMet | 2 Water + Tyrosyl-Valyl-Methionine ⇌ L-Methionine + L-Tyrosine + L-Valine | cytoplasm | - | - | -
Metabolism (Formation/Degradation) of Phetyr | Water + Phenylalanyl-Tyrosine ⇌ L-Tyrosine + L-Phenylalanine | cytoplasm | - | - | -
Metabolism (Formation/Degradation) of PhePhe | Water + Phenylalanyl-Phenylalanine ⇌ 2 L-Phenylalanine | cytoplasm | - | - | -
Metabolism (Formation/Degradation) of PheSerTrp | 2 Water + Phenylalanyl-Seryl-Tryptophan ⇌ L-Serine + L-Tryptophan + L-Phenylalanine | cytoplasm | - | - | -
Metabolism (Formation/Degradation) of ProPhe | Water + Prolyl-Phenylalanine ⇌ L-Phenylalanine + L-Proline | cytoplasm | - | - | -
Metabolism (Formation/Degradation) of TrpPhe | Water + Tryptophanyl-Phenylalanine ⇌ L-Tryptophan + L-Phenylalanine | cytoplasm | - | - | -
Metabolism (Formation/Degradation) of TyrPhetyr | 2 Water + Tyrosyl-Phenylalanyl-Tyrosine ⇌ 2 L-Tyrosine + L-Phenylalanine | cytoplasm | - | - | -
Metabolism (Formation/Degradation) of TyrTrpPhe | 2 Water + Tyrosyl-Tryptophanyl-Phenylalanine ⇌ L-Tyrosine + L-Tryptophan + L-Phenylalanine | cytoplasm | - | - | -
Metabolism (Formation/Degradation) of ValTrpPhe | 2 Water + Valyl-Tryptophanyl-Phenylalanine ⇌ L-Tryptophan + L-Phenylalanine + L-Valine | cytoplasm | - | - | -
Metabolism (Formation/Degradation) of ProTrpThr | 2 Water + Prolyl-Tryptophanyl-Threonine ⇌ L-Threonine + L-Tryptophan + L-Proline | cytoplasm | - | - | -
Metabolism (Formation/Degradation) of ProProPro | 2 Water + Prolyl-Prolyl-Proline ⇌ 3 L-Proline | cytoplasm | - | - | -
Metabolism (Formation/Degradation) of TrpProVal | 2 Water + Tryptophanyl-Prolyl-Valine ⇌ L-Tryptophan + L-Proline + L-Valine | cytoplasm | - | - | -
Metabolism (Formation/Degradation) of ValProTrp | 2 Water + Valyl-Prolyl-Tryptophan ⇌ L-Tryptophan + L-Proline + L-Valine | cytoplasm | - | - | -
Metabolism (Formation/Degradation) of TrpGlyLeu | L-Tryptophan + Glycylleucine ⇌ Water + Tryptophanyl-Glycyl-Leucine | cytoplasm | - | - | -
Metabolism (Formation/Degradation) of TrpGlyPhe | L-Tryptophan + Glycyl-Phenylalanine ⇌ Water + Tryptophanyl-Glycyl-Phenylalanine | cytoplasm | - | - | -
Metabolism (Formation/Degradation) of TrpProGly | L-Tryptophan + L-Prolinylglycine ⇌ Water + Proton + Tryptophanyl-Prolyl-Glycine | cytoplasm | - | - | -
Metabolism (Formation/Degradation) of TrpSertyr | 2 Water + Tryptophanyl-Seryl-Tyrosine ⇌ L-Serine + L-Tyrosine + L-Tryptophan | cytoplasm | - | - | -
Metabolism (Formation/Degradation) of TrpThrtyr | 2 Water + Tryptophanyl-Threonyl-Tyrosine ⇌ L-Threonine + L-Tyrosine + L-Tryptophan | cytoplasm | - | - | -
Metabolism (Formation/Degradation) of TyrThr | Water + Tyrosyl-Threonine ⇌ L-Threonine + L-Tyrosine | cytoplasm | - | - | -
Metabolism (Formation/Degradation) of Trptyrtyr | 2 Water + Tryptophanyl-Tyrosyl-Tyrosine ⇌ 2 L-Tyrosine + L-Tryptophan | cytoplasm | - | - | -
Metabolism (Formation/Degradation) of ValTrpVal | 2 Water + Valyl-Tryptophanyl-Valine ⇌ L-Tryptophan + 2 L-Valine | cytoplasm | - | - | -
Metabolism (Formation/Degradation) of ValVal | Water + Valyl-Valine ⇌ 2 L-Valine | cytoplasm | - | - | -
Metabolism (Formation/Degradation) of Tyrtyr | Water + Tyrosyl-Tyrosine ⇌ 2 L-Tyrosine | cytoplasm | - | - | -